Eicosanoid metabolism in Homo sapiens
Subsystem of ecModel (SysBioChalmers/EnzymeConstrained_humanModels), a genome-scale metabolic model of Homo sapiens. It holds 86 reactions and 16 genes.

1. Leukotriene-B4 20-Monooxygenase (RE3434C), EC 1.14.13.30
   10,11-dihydro-12-epi-LTB4 + H+ + NADPH + O2 → 20-OH-10,11-dihydro-LTB4 + H2O + NADP+  (cytosol)

2. (No1) (HMR_8557No1)
   arachidonate [cytosol] + H+ [cytosol] + NADPH [cytosol] + 2 O2 [cytosol] + 5.2659e-08 prot_P35354 [extracellular] → H2O [cytosol] + NADP+ [cytosol] + prostaglandin H2 [cytosol]
   Genes: PTGS2

3. (No1) (HMR_8558No1)
   arachidonate [endoplasmic reticulum] + H+ [endoplasmic reticulum] + NADPH [endoplasmic reticulum] + 2 O2 [endoplasmic reticulum] + 5.2659e-08 prot_P35354 [extracellular] → H2O [endoplasmic reticulum] + NADP+ [endoplasmic reticulum] + prostaglandin H2 [endoplasmic reticulum]
   Genes: PTGS2

4. (reversible) (arm) (arm_HMR_8560_REV)
   prostaglandin H2 → pmet_HMR_8560_REV  (endoplasmic reticulum)
   Genes: PTGES3 or PTGES2 or PTGES

5. (reversible) (No1) (HMR_8560_REVNo1)
   5.5556e-06 prot_Q15185 [extracellular] + pmet_HMR_8560_REV [endoplasmic reticulum] → prostaglandin E2 [endoplasmic reticulum]
   Genes: PTGES3

6. (arm) (arm_HMR_8560)
   prostaglandin E2 → pmet_HMR_8560  (endoplasmic reticulum)
   Genes: PTGES3 or PTGES2 or PTGES

7. (No1) (HMR_8560No1)
   3.7037e-06 prot_Q15185 [extracellular] + pmet_HMR_8560 [endoplasmic reticulum] → prostaglandin H2 [endoplasmic reticulum]
   Genes: PTGES3

8. (No2) (HMR_8560No2)
   3.7037e-06 prot_Q9H7Z7 [extracellular] + pmet_HMR_8560 [endoplasmic reticulum] → prostaglandin H2 [endoplasmic reticulum]
   Genes: PTGES2

9. (No3) (HMR_8560No3)
   3.7037e-06 prot_O14684 [extracellular] + pmet_HMR_8560 [endoplasmic reticulum] → prostaglandin H2 [endoplasmic reticulum]
   Genes: PTGES

10. (reversible) (No2) (HMR_8560_REVNo2)
   5.5556e-06 prot_Q9H7Z7 [extracellular] + pmet_HMR_8560_REV [endoplasmic reticulum] → prostaglandin E2 [endoplasmic reticulum]
   Genes: PTGES2

11. (reversible) (No3) (HMR_8560_REVNo3)
   5.5556e-06 prot_O14684 [extracellular] + pmet_HMR_8560_REV [endoplasmic reticulum] → prostaglandin E2 [endoplasmic reticulum]
   Genes: PTGES

12. Acyl Coenzyme A Oxidase (arm) (arm_RE3580X)
   O2 + omega-COOH-dinor-LTE4-CoA → pmet_RE3580X  (peroxisome)
   Genes: ACAA1 or ACOX3 or ACOX1

13. Acyl Coenzyme A Oxidase (No1) (RE3580XNo1)
   1.8769e-05 prot_P09110 [extracellular] + pmet_RE3580X [peroxisome] → 18-COOH-(16E)-dinor-LTE5-CoA [peroxisome] + H2O2 [peroxisome]
   Genes: ACAA1

14. Acyl Coenzyme A Oxidase (No2) (RE3580XNo2)
   12.8601 prot_O15254 [extracellular] + pmet_RE3580X [peroxisome] → 18-COOH-(16E)-dinor-LTE5-CoA [peroxisome] + H2O2 [peroxisome]
   Genes: ACOX3

15. Acyl Coenzyme A Oxidase (No3) (RE3580XNo3)
   12.8601 prot_Q15067 [extracellular] + pmet_RE3580X [peroxisome] → 18-COOH-(16E)-dinor-LTE5-CoA [peroxisome] + H2O2 [peroxisome]
   Genes: ACOX1

16. HMR_8547
   H2O + leukotriene C4 → glycine + leukotriene F4  (cytosol)

17. (reversible) (HMR_8547_REV)
   glycine + leukotriene F4 → H2O + leukotriene C4  (cytosol)

18. (reversible) (HMR_8552_REV)
   glycine + leukotriene E4 → H2O + LTD4  (cytosol)

19. HMR_8552
   H2O + LTD4 → glycine + leukotriene E4  (cytosol)

20. Formation of Thromboxane B2 (TXB2c)
   H2O + thromboxane A2 → Thromboxane B2  (cytosol)

21. NAD Dependent 11-Hydroxythromboxane B2 Dehydrogenase (RE3477C1)
   NAD+ + Thromboxane B2 → 11-dehydro-thromboxane B2 + H+ + NADH  (cytosol)

22. Formation of Thromboxane B2 (reversible) (TXB2c_REV)
   Thromboxane B2 → H2O + thromboxane A2  (cytosol)

23. (arm) (arm_HMR_8546)
   (13E)-11alpha-hydroxy-9,15-dioxoprost-13-enoate + H+ + NADPH → pmet_HMR_8546  (cytosol)
   Genes: DHRS4 or CBR1 or CBR3

24. (No1) (HMR_8546No1)
   1.5518e-06 prot_Q9BTZ2 [extracellular] + pmet_HMR_8546 [cytosol] → NADP+ [cytosol] + prostaglandin E1 [cytosol]
   Genes: DHRS4

25. (reversible) (arm) (arm_HMR_8546_REV)
   NADP+ + prostaglandin E1 → pmet_HMR_8546_REV  (cytosol)
   Genes: DHRS4 or CBR1 or CBR3

26. (reversible) (No1) (HMR_8546_REVNo1)
   1.1431e-06 prot_Q9BTZ2 [extracellular] + pmet_HMR_8546_REV [cytosol] → (13E)-11alpha-hydroxy-9,15-dioxoprost-13-enoate [cytosol] + H+ [cytosol] + NADPH [cytosol]
   Genes: DHRS4

27. (reversible) (No2) (HMR_8546_REVNo2)
   1.1431e-06 prot_P16152 [extracellular] + pmet_HMR_8546_REV [cytosol] → (13E)-11alpha-hydroxy-9,15-dioxoprost-13-enoate [cytosol] + H+ [cytosol] + NADPH [cytosol]
   Genes: CBR1

28. (reversible) (No3) (HMR_8546_REVNo3)
   1.1431e-06 prot_O75828 [extracellular] + pmet_HMR_8546_REV [cytosol] → (13E)-11alpha-hydroxy-9,15-dioxoprost-13-enoate [cytosol] + H+ [cytosol] + NADPH [cytosol]
   Genes: CBR3

29. (No2) (HMR_8546No2)
   1.5518e-06 prot_P16152 [extracellular] + pmet_HMR_8546 [cytosol] → NADP+ [cytosol] + prostaglandin E1 [cytosol]
   Genes: CBR1

30. (No3) (HMR_8546No3)
   1.5518e-06 prot_O75828 [extracellular] + pmet_HMR_8546 [cytosol] → NADP+ [cytosol] + prostaglandin E1 [cytosol]
   Genes: CBR3

31. (arm) (arm_HMR_8548)
   H2O + leukotriene C4 → pmet_HMR_8548  (endoplasmic reticulum)
   Genes: GGT5 or GGT1 or GGT7

32. (No1) (HMR_8548No1)
   2.4155e-07 prot_P36269 [extracellular] + pmet_HMR_8548 [endoplasmic reticulum] → glutamate [endoplasmic reticulum] + LTD4 [endoplasmic reticulum]
   Genes: GGT5

33. (reversible) (arm) (arm_HMR_8548_REV)
   glutamate + LTD4 → pmet_HMR_8548_REV  (endoplasmic reticulum)
   Genes: GGT5 or GGT1 or GGT7

34. (reversible) (No1) (HMR_8548_REVNo1)
   2.4155e-07 prot_P36269 [extracellular] + pmet_HMR_8548_REV [endoplasmic reticulum] → H2O [endoplasmic reticulum] + leukotriene C4 [endoplasmic reticulum]
   Genes: GGT5

35. (reversible) (No2) (HMR_8548_REVNo2)
   2.4155e-07 prot_P19440 [extracellular] + pmet_HMR_8548_REV [endoplasmic reticulum] → H2O [endoplasmic reticulum] + leukotriene C4 [endoplasmic reticulum]
   Genes: GGT1

36. (reversible) (No3) (HMR_8548_REVNo3)
   2.4155e-07 prot_Q9UJ14 [extracellular] + pmet_HMR_8548_REV [endoplasmic reticulum] → H2O [endoplasmic reticulum] + leukotriene C4 [endoplasmic reticulum]
   Genes: GGT7

37. (No2) (HMR_8548No2)
   2.4155e-07 prot_P19440 [extracellular] + pmet_HMR_8548 [endoplasmic reticulum] → glutamate [endoplasmic reticulum] + LTD4 [endoplasmic reticulum]
   Genes: GGT1

38. (No3) (HMR_8548No3)
   2.4155e-07 prot_Q9UJ14 [extracellular] + pmet_HMR_8548 [endoplasmic reticulum] → glutamate [endoplasmic reticulum] + LTD4 [endoplasmic reticulum]
   Genes: GGT7

39. Long-Chain-Fatty-Acid- Coenzyme A Ligase (arm) (arm_RE3335M)
   6,7-dihydro-5-oxo-12-epi-LTB4 + ATP + CoA → pmet_RE3335M  (mitochondria)
   Genes: ACSL4 or ACSL3 or ACSL1

40. Long-Chain-Fatty-Acid- Coenzyme A Ligase (No1) (RE3335MNo1)
   0.0095785 prot_O60488 [extracellular] + pmet_RE3335M [mitochondria] → 5-oxo-12(R)-hydroxy-eicosa-(8E,10E,14Z)-trienoyl-CoA [mitochondria] + AMP [mitochondria] + PPi [mitochondria]
   Genes: ACSL4

41. Long-Chain-Fatty-Acid- Coenzyme A Ligase (reversible) (arm) (arm_RE3335M_REV)
   5-oxo-12(R)-hydroxy-eicosa-(8E,10E,14Z)-trienoyl-CoA + AMP + PPi → pmet_RE3335M_REV  (mitochondria)
   Genes: ACSL4 or ACSL3 or ACSL1

42. Long-Chain-Fatty-Acid- Coenzyme A Ligase (reversible) (No1) (RE3335M_REVNo1)
   0.00023148 prot_O60488 [extracellular] + pmet_RE3335M_REV [mitochondria] → 6,7-dihydro-5-oxo-12-epi-LTB4 [mitochondria] + ATP [mitochondria] + CoA [mitochondria]
   Genes: ACSL4

43. Long-Chain-Fatty-Acid- Coenzyme A Ligase (reversible) (No2) (RE3335M_REVNo2)
   0.00023148 prot_O95573 [extracellular] + pmet_RE3335M_REV [mitochondria] → 6,7-dihydro-5-oxo-12-epi-LTB4 [mitochondria] + ATP [mitochondria] + CoA [mitochondria]
   Genes: ACSL3

44. Long-Chain-Fatty-Acid- Coenzyme A Ligase (reversible) (No3) (RE3335M_REVNo3)
   0.00023148 prot_P33121 [extracellular] + pmet_RE3335M_REV [mitochondria] → 6,7-dihydro-5-oxo-12-epi-LTB4 [mitochondria] + ATP [mitochondria] + CoA [mitochondria]
   Genes: ACSL1

45. Long-Chain-Fatty-Acid- Coenzyme A Ligase (No2) (RE3335MNo2)
   0.0095785 prot_O95573 [extracellular] + pmet_RE3335M [mitochondria] → 5-oxo-12(R)-hydroxy-eicosa-(8E,10E,14Z)-trienoyl-CoA [mitochondria] + AMP [mitochondria] + PPi [mitochondria]
   Genes: ACSL3

46. Long-Chain-Fatty-Acid- Coenzyme A Ligase (No3) (RE3335MNo3)
   0.0095785 prot_P33121 [extracellular] + pmet_RE3335M [mitochondria] → 5-oxo-12(R)-hydroxy-eicosa-(8E,10E,14Z)-trienoyl-CoA [mitochondria] + AMP [mitochondria] + PPi [mitochondria]
   Genes: ACSL1

47. Long-Chain-Fatty-Acid- Coenzyme A Ligase (arm) (arm_RE3335R)
   6,7-dihydro-5-oxo-12-epi-LTB4 + ATP + CoA → pmet_RE3335R  (endoplasmic reticulum)
   Genes: ACSL4 or ACSL3 or ACSL1

48. Long-Chain-Fatty-Acid- Coenzyme A Ligase (No1) (RE3335RNo1)
   0.0095785 prot_O60488 [extracellular] + pmet_RE3335R [endoplasmic reticulum] → 5-oxo-12(R)-hydroxy-eicosa-(8E,10E,14Z)-trienoyl-CoA [endoplasmic reticulum] + AMP [endoplasmic reticulum] + PPi [endoplasmic reticulum]
   Genes: ACSL4

49. Long-Chain-Fatty-Acid- Coenzyme A Ligase (reversible) (arm) (arm_RE3335R_REV)
   5-oxo-12(R)-hydroxy-eicosa-(8E,10E,14Z)-trienoyl-CoA + AMP + PPi → pmet_RE3335R_REV  (endoplasmic reticulum)
   Genes: ACSL4 or ACSL3 or ACSL1

50. Long-Chain-Fatty-Acid- Coenzyme A Ligase (reversible) (No1) (RE3335R_REVNo1)
   0.00023148 prot_O60488 [extracellular] + pmet_RE3335R_REV [endoplasmic reticulum] → 6,7-dihydro-5-oxo-12-epi-LTB4 [endoplasmic reticulum] + ATP [endoplasmic reticulum] + CoA [endoplasmic reticulum]
   Genes: ACSL4

51. Long-Chain-Fatty-Acid- Coenzyme A Ligase (reversible) (No2) (RE3335R_REVNo2)
   0.00023148 prot_O95573 [extracellular] + pmet_RE3335R_REV [endoplasmic reticulum] → 6,7-dihydro-5-oxo-12-epi-LTB4 [endoplasmic reticulum] + ATP [endoplasmic reticulum] + CoA [endoplasmic reticulum]
   Genes: ACSL3

52. Long-Chain-Fatty-Acid- Coenzyme A Ligase (reversible) (No3) (RE3335R_REVNo3)
   0.00023148 prot_P33121 [extracellular] + pmet_RE3335R_REV [endoplasmic reticulum] → 6,7-dihydro-5-oxo-12-epi-LTB4 [endoplasmic reticulum] + ATP [endoplasmic reticulum] + CoA [endoplasmic reticulum]
   Genes: ACSL1

53. Long-Chain-Fatty-Acid- Coenzyme A Ligase (No2) (RE3335RNo2)
   0.0095785 prot_O95573 [extracellular] + pmet_RE3335R [endoplasmic reticulum] → 5-oxo-12(R)-hydroxy-eicosa-(8E,10E,14Z)-trienoyl-CoA [endoplasmic reticulum] + AMP [endoplasmic reticulum] + PPi [endoplasmic reticulum]
   Genes: ACSL3

54. Long-Chain-Fatty-Acid- Coenzyme A Ligase (No3) (RE3335RNo3)
   0.0095785 prot_P33121 [extracellular] + pmet_RE3335R [endoplasmic reticulum] → 5-oxo-12(R)-hydroxy-eicosa-(8E,10E,14Z)-trienoyl-CoA [endoplasmic reticulum] + AMP [endoplasmic reticulum] + PPi [endoplasmic reticulum]
   Genes: ACSL1

55. Long-Chain-Fatty-Acid- Coenzyme A Ligase (arm) (arm_RE3335X)
   6,7-dihydro-5-oxo-12-epi-LTB4 + ATP + CoA → pmet_RE3335X  (peroxisome)
   Genes: ACSL4 or ACSL3 or ACSL1

56. Long-Chain-Fatty-Acid- Coenzyme A Ligase (No1) (RE3335XNo1)
   0.0095785 prot_O60488 [extracellular] + pmet_RE3335X [peroxisome] → 5-oxo-12(R)-hydroxy-eicosa-(8E,10E,14Z)-trienoyl-CoA [peroxisome] + AMP [peroxisome] + PPi [peroxisome]
   Genes: ACSL4

57. Long-Chain-Fatty-Acid- Coenzyme A Ligase (reversible) (arm) (arm_RE3335X_REV)
   5-oxo-12(R)-hydroxy-eicosa-(8E,10E,14Z)-trienoyl-CoA + AMP + PPi → pmet_RE3335X_REV  (peroxisome)
   Genes: ACSL4 or ACSL3 or ACSL1

58. Long-Chain-Fatty-Acid- Coenzyme A Ligase (reversible) (No1) (RE3335X_REVNo1)
   0.00023148 prot_O60488 [extracellular] + pmet_RE3335X_REV [peroxisome] → 6,7-dihydro-5-oxo-12-epi-LTB4 [peroxisome] + ATP [peroxisome] + CoA [peroxisome]
   Genes: ACSL4

59. Long-Chain-Fatty-Acid- Coenzyme A Ligase (reversible) (No2) (RE3335X_REVNo2)
   0.00023148 prot_O95573 [extracellular] + pmet_RE3335X_REV [peroxisome] → 6,7-dihydro-5-oxo-12-epi-LTB4 [peroxisome] + ATP [peroxisome] + CoA [peroxisome]
   Genes: ACSL3

60. Long-Chain-Fatty-Acid- Coenzyme A Ligase (reversible) (No3) (RE3335X_REVNo3)
   0.00023148 prot_P33121 [extracellular] + pmet_RE3335X_REV [peroxisome] → 6,7-dihydro-5-oxo-12-epi-LTB4 [peroxisome] + ATP [peroxisome] + CoA [peroxisome]
   Genes: ACSL1

61. Long-Chain-Fatty-Acid- Coenzyme A Ligase (No2) (RE3335XNo2)
   0.0095785 prot_O95573 [extracellular] + pmet_RE3335X [peroxisome] → 5-oxo-12(R)-hydroxy-eicosa-(8E,10E,14Z)-trienoyl-CoA [peroxisome] + AMP [peroxisome] + PPi [peroxisome]
   Genes: ACSL3

62. Long-Chain-Fatty-Acid- Coenzyme A Ligase (No3) (RE3335XNo3)
   0.0095785 prot_P33121 [extracellular] + pmet_RE3335X [peroxisome] → 5-oxo-12(R)-hydroxy-eicosa-(8E,10E,14Z)-trienoyl-CoA [peroxisome] + AMP [peroxisome] + PPi [peroxisome]
   Genes: ACSL1

63. Long-Chain-Fatty-Acid- Coenzyme A Ligase (arm) (arm_RE3446M)
   10,11-dihydro-12-epi-LTB4 + ATP + CoA → pmet_RE3446M  (mitochondria)
   Genes: ACSL4 or ACSL3 or ACSL1

64. Long-Chain-Fatty-Acid- Coenzyme A Ligase (No1) (RE3446MNo1)
   0.0095785 prot_O60488 [extracellular] + pmet_RE3446M [mitochondria] → 10,11-dihydro-LTB4-CoA [mitochondria] + AMP [mitochondria] + PPi [mitochondria]
   Genes: ACSL4

65. Long-Chain-Fatty-Acid- Coenzyme A Ligase (reversible) (arm) (arm_RE3446M_REV)
   10,11-dihydro-LTB4-CoA + AMP + PPi → pmet_RE3446M_REV  (mitochondria)
   Genes: ACSL4 or ACSL3 or ACSL1

66. Long-Chain-Fatty-Acid- Coenzyme A Ligase (reversible) (No1) (RE3446M_REVNo1)
   0.00023148 prot_O60488 [extracellular] + pmet_RE3446M_REV [mitochondria] → 10,11-dihydro-12-epi-LTB4 [mitochondria] + ATP [mitochondria] + CoA [mitochondria]
   Genes: ACSL4

67. Long-Chain-Fatty-Acid- Coenzyme A Ligase (reversible) (No2) (RE3446M_REVNo2)
   0.00023148 prot_O95573 [extracellular] + pmet_RE3446M_REV [mitochondria] → 10,11-dihydro-12-epi-LTB4 [mitochondria] + ATP [mitochondria] + CoA [mitochondria]
   Genes: ACSL3

68. Long-Chain-Fatty-Acid- Coenzyme A Ligase (reversible) (No3) (RE3446M_REVNo3)
   0.00023148 prot_P33121 [extracellular] + pmet_RE3446M_REV [mitochondria] → 10,11-dihydro-12-epi-LTB4 [mitochondria] + ATP [mitochondria] + CoA [mitochondria]
   Genes: ACSL1

69. Long-Chain-Fatty-Acid- Coenzyme A Ligase (No2) (RE3446MNo2)
   0.0095785 prot_O95573 [extracellular] + pmet_RE3446M [mitochondria] → 10,11-dihydro-LTB4-CoA [mitochondria] + AMP [mitochondria] + PPi [mitochondria]
   Genes: ACSL3

70. Long-Chain-Fatty-Acid- Coenzyme A Ligase (No3) (RE3446MNo3)
   0.0095785 prot_P33121 [extracellular] + pmet_RE3446M [mitochondria] → 10,11-dihydro-LTB4-CoA [mitochondria] + AMP [mitochondria] + PPi [mitochondria]
   Genes: ACSL1

71. Long-Chain-Fatty-Acid- Coenzyme A Ligase (arm) (arm_RE3446R)
   ATP + CoA + 10,11-dihydro-12-epi-LTB4 → pmet_RE3446R  (endoplasmic reticulum)
   Genes: ACSL4 or ACSL3 or ACSL1

72. Long-Chain-Fatty-Acid- Coenzyme A Ligase (No1) (RE3446RNo1)
   0.0095785 prot_O60488 [extracellular] + pmet_RE3446R [endoplasmic reticulum] → 10,11-dihydro-LTB4-CoA [endoplasmic reticulum] + AMP [endoplasmic reticulum] + PPi [endoplasmic reticulum]
   Genes: ACSL4

73. Long-Chain-Fatty-Acid- Coenzyme A Ligase (reversible) (arm) (arm_RE3446R_REV)
   10,11-dihydro-LTB4-CoA + AMP + PPi → pmet_RE3446R_REV  (endoplasmic reticulum)
   Genes: ACSL4 or ACSL3 or ACSL1

74. Long-Chain-Fatty-Acid- Coenzyme A Ligase (reversible) (No1) (RE3446R_REVNo1)
   0.00023148 prot_O60488 [extracellular] + pmet_RE3446R_REV [endoplasmic reticulum] → ATP [endoplasmic reticulum] + CoA [endoplasmic reticulum] + 10,11-dihydro-12-epi-LTB4 [endoplasmic reticulum]
   Genes: ACSL4

75. Long-Chain-Fatty-Acid- Coenzyme A Ligase (reversible) (No2) (RE3446R_REVNo2)
   0.00023148 prot_O95573 [extracellular] + pmet_RE3446R_REV [endoplasmic reticulum] → ATP [endoplasmic reticulum] + CoA [endoplasmic reticulum] + 10,11-dihydro-12-epi-LTB4 [endoplasmic reticulum]
   Genes: ACSL3

76. Long-Chain-Fatty-Acid- Coenzyme A Ligase (reversible) (No3) (RE3446R_REVNo3)
   0.00023148 prot_P33121 [extracellular] + pmet_RE3446R_REV [endoplasmic reticulum] → ATP [endoplasmic reticulum] + CoA [endoplasmic reticulum] + 10,11-dihydro-12-epi-LTB4 [endoplasmic reticulum]
   Genes: ACSL1

77. Long-Chain-Fatty-Acid- Coenzyme A Ligase (No2) (RE3446RNo2)
   0.0095785 prot_O95573 [extracellular] + pmet_RE3446R [endoplasmic reticulum] → 10,11-dihydro-LTB4-CoA [endoplasmic reticulum] + AMP [endoplasmic reticulum] + PPi [endoplasmic reticulum]
   Genes: ACSL3

78. Long-Chain-Fatty-Acid- Coenzyme A Ligase (No3) (RE3446RNo3)
   0.0095785 prot_P33121 [extracellular] + pmet_RE3446R [endoplasmic reticulum] → 10,11-dihydro-LTB4-CoA [endoplasmic reticulum] + AMP [endoplasmic reticulum] + PPi [endoplasmic reticulum]
   Genes: ACSL1

79. Long-Chain-Fatty-Acid- Coenzyme A Ligase (arm) (arm_RE3446X)
   10,11-dihydro-12-epi-LTB4 + ATP + CoA → pmet_RE3446X  (peroxisome)
   Genes: ACSL4 or ACSL3 or ACSL1

80. Long-Chain-Fatty-Acid- Coenzyme A Ligase (No1) (RE3446XNo1)
   0.0095785 prot_O60488 [extracellular] + pmet_RE3446X [peroxisome] → 10,11-dihydro-LTB4-CoA [peroxisome] + AMP [peroxisome] + PPi [peroxisome]
   Genes: ACSL4

81. Long-Chain-Fatty-Acid- Coenzyme A Ligase (reversible) (arm) (arm_RE3446X_REV)
   10,11-dihydro-LTB4-CoA + AMP + PPi → pmet_RE3446X_REV  (peroxisome)
   Genes: ACSL4 or ACSL3 or ACSL1

82. Long-Chain-Fatty-Acid- Coenzyme A Ligase (reversible) (No1) (RE3446X_REVNo1)
   0.00023148 prot_O60488 [extracellular] + pmet_RE3446X_REV [peroxisome] → 10,11-dihydro-12-epi-LTB4 [peroxisome] + ATP [peroxisome] + CoA [peroxisome]
   Genes: ACSL4

83. Long-Chain-Fatty-Acid- Coenzyme A Ligase (reversible) (No2) (RE3446X_REVNo2)
   0.00023148 prot_O95573 [extracellular] + pmet_RE3446X_REV [peroxisome] → 10,11-dihydro-12-epi-LTB4 [peroxisome] + ATP [peroxisome] + CoA [peroxisome]
   Genes: ACSL3

84. Long-Chain-Fatty-Acid- Coenzyme A Ligase (reversible) (No3) (RE3446X_REVNo3)
   0.00023148 prot_P33121 [extracellular] + pmet_RE3446X_REV [peroxisome] → 10,11-dihydro-12-epi-LTB4 [peroxisome] + ATP [peroxisome] + CoA [peroxisome]
   Genes: ACSL1

85. Long-Chain-Fatty-Acid- Coenzyme A Ligase (No2) (RE3446XNo2)
   0.0095785 prot_O95573 [extracellular] + pmet_RE3446X [peroxisome] → 10,11-dihydro-LTB4-CoA [peroxisome] + AMP [peroxisome] + PPi [peroxisome]
   Genes: ACSL3

86. Long-Chain-Fatty-Acid- Coenzyme A Ligase (No3) (RE3446XNo3)
   0.0095785 prot_P33121 [extracellular] + pmet_RE3446X [peroxisome] → 10,11-dihydro-LTB4-CoA [peroxisome] + AMP [peroxisome] + PPi [peroxisome]
   Genes: ACSL1

Genes: DHRS4, CBR1, CBR3, GGT5, GGT1, GGT7, PTGS2, PTGES3, PTGES2, PTGES, ACSL4, ACSL3, ACSL1, ACAA1, ACOX3, ACOX1